Shewanella_baltica_S32_bc27__testmultiplegenomes_RAST_fbamodel_SEED_model (TheMEMOLab/SalmonMicrobialGenomeAtlas_SMGA): Citrate cycle (TCA cycle)
Organism: Shewanella baltica
11 reactions and 10 genes.
The model file names no subsystems; reactions are grouped by the subsystem or pathway that their identifiers have in BiGG, VMH, KEGG or MetaCyc, so a group may be only a fragment of its pathway.

1. (S)-malate:NAD+ oxidoreductase, EC 1.1.1.299, 1.1.1.37
   NAD + L-Malate <=> NADH + Oxaloacetate + H+  (cytosol_0)
   Genes: Shewanella_baltica_S32_bc27__testmultiplegenomes.RAST.CDS.677

2. acetyl CoA oxaloacetate C acetyltransferase thioester hydrolysing, EC 2.3.3.1, 2.3.3.16, 2.3.3.3
   H2O + Acetyl-CoA + Oxaloacetate => CoA + H+ + Citrate  (cytosol_0)
   Genes: Shewanella_baltica_S32_bc27__testmultiplegenomes.RAST.CDS.2623

3. citrate hydro lyase cis aconitate forming, EC 4.2.1.3, 4.2.1.4
   Citrate <=> H2O + cis-Aconitate  (cytosol_0)
   Genes: Shewanella_baltica_S32_bc27__testmultiplegenomes.RAST.CDS.4017

4. isocitrate hydro lyase cis aconitate forming, EC 4.2.1.3
   Isocitrate <=> H2O + cis-Aconitate  (cytosol_0)
   Genes: Shewanella_baltica_S32_bc27__testmultiplegenomes.RAST.CDS.4017

5. Succinate:CoA ligase (ADP-forming), EC 6.2.1.5
   ATP + CoA + Succinate <=> ADP + Phosphate + Succinyl-CoA  (cytosol_0)
   Genes: Shewanella_baltica_S32_bc27__testmultiplegenomes.RAST.CDS.2615 and Shewanella_baltica_S32_bc27__testmultiplegenomes.RAST.CDS.2616

6. succinyl-CoA:enzyme N6-(dihydrolipoyl)lysine S-succinyltransferase, EC 2.3.1.61
   Succinyl-CoA + Dihydrolipoamide <=> CoA + S-Succinyldihydrolipoamide  (cytosol_0)
   Genes: Shewanella_baltica_S32_bc27__testmultiplegenomes.RAST.CDS.2617

7. 3-Carboxy-1-hydroxypropyl-ThPP:lipoamde, EC 1.2.4.2
   Lipoamide + 3-Carboxy-1-hydroxypropyl-ThPP <=> TPP + S-Succinyldihydrolipoamide  (cytosol_0)
   Genes: Shewanella_baltica_S32_bc27__testmultiplegenomes.RAST.CDS.2618

8. 2-Oxoglutarate:Thiamin diphosphate 2-oxidoreductase(decarboxylating, EC 1.2.4.2
   2-Oxoglutarate + TPP + H+ => CO2 + 3-Carboxy-1-hydroxypropyl-ThPP  (cytosol_0)
   Genes: Shewanella_baltica_S32_bc27__testmultiplegenomes.RAST.CDS.2618

9. S malate hydro lyase fumarate forming, EC 4.2.1.2
   L-Malate <=> H2O + Fumarate  (cytosol_0)
   Genes: Shewanella_baltica_S32_bc27__testmultiplegenomes.RAST.CDS.3904 or Shewanella_baltica_S32_bc27__testmultiplegenomes.RAST.CDS.1951

10. Isocitrate:NADP+ oxidoreductase (decarboxylating), EC 1.1.1.42
   NADP + Isocitrate <=> NADPH + H+ + Oxalosuccinate  (cytosol_0)
   Genes: Shewanella_baltica_S32_bc27__testmultiplegenomes.RAST.CDS.2573

11. oxalosuccinate carboxy lyase 2 oxoglutarate forming, EC 1.1.1.42, 4.1.1.-
   H+ + Oxalosuccinate => CO2 + 2-Oxoglutarate  (cytosol_0)
   Genes: Shewanella_baltica_S32_bc27__testmultiplegenomes.RAST.CDS.2573

Genes: Shewanella_baltica_S32_bc27__testmultiplegenomes.RAST.CDS.2573, Shewanella_baltica_S32_bc27__testmultiplegenomes.RAST.CDS.2618, Shewanella_baltica_S32_bc27__testmultiplegenomes.RAST.CDS.2617, Shewanella_baltica_S32_bc27__testmultiplegenomes.RAST.CDS.677, Shewanella_baltica_S32_bc27__testmultiplegenomes.RAST.CDS.2615, Shewanella_baltica_S32_bc27__testmultiplegenomes.RAST.CDS.2616, Shewanella_baltica_S32_bc27__testmultiplegenomes.RAST.CDS.3904, Shewanella_baltica_S32_bc27__testmultiplegenomes.RAST.CDS.1951, Shewanella_baltica_S32_bc27__testmultiplegenomes.RAST.CDS.4017, Shewanella_baltica_S32_bc27__testmultiplegenomes.RAST.CDS.2623